Starch and sucrose metabolism in Lactobacillus acidophilus NCFM
Subsystem of Lactobacillus_acidophilus_NCFM_SEED_model (Waschina/gapseqEval), a genome-scale metabolic model of Lactobacillus acidophilus NCFM. It holds 10 reactions and 11 genes.
The model file names no subsystems; reactions are grouped by the subsystem or pathway that their identifiers have in BiGG, VMH, KEGG or MetaCyc, so a group may be only a fragment of its pathway.

1. alpha,alpha-Trehalose:orthophosphate beta-D-glucosyltransferase (rxn01966_c0), EC 2.4.1.64
   Phosphate + TRHL <-> D-Glucose + beta-D-Glucose 1-phosphate  (cytosol_0)
   Genes: fig|272621.13.peg.1777 and unknown gene

2. Maltose phosphate 1 beta D glucosyltransferase (rxn01132_c0), EC 2.4.1.8
   Phosphate + Maltose <-> D-Glucose + beta-D-Glucose 1-phosphate  (cytosol_0)
   Genes: fig|272621.13.peg.1777 and unknown gene

3. alpha,alpha-Trehalose-6-phosphate phosphoglucohydrolase (rxn00606_c0), EC 3.2.1.122, 3.2.1.93
   H2O + Trehalose 6-phosphate <-> D-Glucose + D-glucose-6-phosphate  (cytosol_0)
   Genes: fig|272621.13.peg.963

4. Maltodextrin glucosidase (maltotriose) (rxn05746_c0), EC 2.4.1.8, 3.2.1.20
   H2O + Amylotriose <-> D-Glucose + Maltose  (cytosol_0)
   Genes: fig|272621.13.peg.1779

5. maltose glucohydrolase (rxn00022_c0), EC 3.2.1.20
   H2O + Maltose -> 2 D-Glucose  (cytosol_0)
   Genes: fig|272621.13.peg.1779 or fig|272621.13.peg.139

6. beta-D-Glucose 1-phosphate 1,6-phosphomutase (rxn01967_c0), EC 5.4.2.6
   beta-D-Glucose 1-phosphate <-> beta-D-Glucose 6-phosphate  (cytosol_0)
   Genes: fig|272621.13.peg.1776 or fig|272621.13.peg.1776

7. Maltose-6'-phosphate 6-phosphoglucohydrolase (rxn00607_c0), EC 3.2.1.122
   H2O + maltose-6-phosphate -> D-Glucose + D-glucose-6-phosphate  (cytosol_0)
   Genes: fig|272621.13.peg.1609

8. sucrose phosphate alpha D glucosyltransferase (rxn00577_c0), EC 2.4.1.7
   Phosphate + Sucrose <-> D-Fructose + Glucose-1-phosphate  (cytosol_0)
   Genes: fig|272621.13.peg.484 or fig|272621.13.peg.1363

9. ATP alpha D glucose 1 phosphate adenylyltransferase (rxn00695_c0), EC 2.7.7.27
   ATP + Glucose-1-phosphate <-> PPi + ADPglucose  (cytosol_0)
   Genes: fig|272621.13.peg.652 and fig|272621.13.peg.651

10. 3 phospho D glyceroyl phosphate alpha D glucose 1 phosphate 6 phosphotransferase (rxn01215_c0), EC 2.7.1.106
   H+ + Glucose-1-phosphate + 1,3-Bisphospho-D-glycerate <-> 3-Phosphoglycerate + alpha-D-glucose-1,6-biphosphate  (cytosol_0)
   Genes: fig|272621.13.peg.908